histamine degradation in Diaphorobacter nitroreducens
Subsystem of Diaphorobacter-nitroreducens (paromita98/RECONSTRUCTION-OF-GENOME-SCALE-METABOLIC-MODEL), a genome-scale metabolic model of Diaphorobacter nitroreducens. It holds 29 reactions and 10 genes.

1. 2,5-dioxopentanoate:NADP+ 5-oxidoreductase, EC 1.2.1.26
   H2O + NADP + 2,5-Dioxopentanoate ⇌ 2 H+ + 2-Oxoglutarate + NADPH  (cytosol)
   Genes: NZ_CP016278_1_1146172_1147626 or NZ_CP016278_1_1242320_1243795 or NZ_CP016278_1_2094797_2096215 or NZ_CP016278_1_2209637_2208204 or NZ_CP016278_1_225541_226953 or NZ_CP016278_1_470305_468872 or NZ_CP016278_1_747386_745956

2. Acetaldehyde:NAD+ oxidoreductase, EC 1.2.1.5
   H2O + NAD + Acetaldehyde → 2 H+ + NADH + Acetate  (cytosol)
   Genes: NZ_CP016278_1_1146172_1147626 or NZ_CP016278_1_1242269_1243768 or NZ_CP016278_1_2094797_2096215 or NZ_CP016278_1_2209637_2208204 or NZ_CP016278_1_225541_226953 or NZ_CP016278_1_747386_745956

3. 3-aminopropanal:NAD+ oxidoreductase, EC 1.2.1.5
   2 H+ + NADH + beta-Alanine ⇌ H2O + NAD + 3-Aminopropanal  (cytosol)
   Genes: NZ_CP016278_1_1146172_1147626 or NZ_CP016278_1_1242269_1243768 or NZ_CP016278_1_2094797_2096215 or NZ_CP016278_1_2209637_2208204 or NZ_CP016278_1_225541_226953 or NZ_CP016278_1_747398_745956

4. Putrescine:oxygen oxidoreductase (deaminating), EC 1.4.3.22
   H2O + O2 + Putrescine → H2O2 + NH3 + 4-Aminobutanal  (cytosol)

5. 4-Aminobutyraldehyde:NAD+ oxidoreductase, EC 1.2.1.3, 1.1.1.70
   H2O + NADP + 4-Aminobutanal → 2 H+ + NADPH + GABA  (cytosol)
   Genes: NZ_CP016278_1_1146172_1147626 or NZ_CP016278_1_1242320_1243795 or NZ_CP016278_1_2094797_2096215 or NZ_CP016278_1_2209637_2208204 or NZ_CP016278_1_225541_226953 or NZ_CP016278_1_747398_745956

6. 4-aminobutanal:NAD+ 1-oxidoreductase, EC 1.2.1.3, 1.1.1.70
   H2O + NAD + 4-Aminobutanal → 2 H+ + NADH + GABA  (cytosol)
   Genes: NZ_CP016278_1_1146172_1147626 or NZ_CP016278_1_1242320_1243795 or NZ_CP016278_1_2094797_2096215 or NZ_CP016278_1_2209637_2208204 or NZ_CP016278_1_225541_226953 or NZ_CP016278_1_747398_745956

7. D-Glyceraldehyde:NAD+ oxidoreductase, EC 1.2.1.3, 1.1.1.70
   H2O + NAD + D-Glyceraldehyde → 2 H+ + NADH + Glycerate  (cytosol)
   Genes: NZ_CP016278_1_1146172_1147626 or NZ_CP016278_1_1242320_1243795 or NZ_CP016278_1_2094797_2096215 or NZ_CP016278_1_2209637_2208204 or NZ_CP016278_1_225541_226953 or NZ_CP016278_1_747398_745956

8. 1H-Imidazole-4-ethanamine:oxygen oxidoreductase (deaminating) (copper-containing), EC 1.4.3.22
   H2O + O2 + Histamine → H2O2 + NH3 + Imidazole acetaldehyde  (cytosol)

9. Imidazole acetaldehyde:NAD+ oxidoreductase, EC 1.2.1.3, 1.1.1.70
   H2O + NAD + Imidazole acetaldehyde ⇌ 2 H+ + NADH + 4-Imidazoleacetate  (cytosol)
   Genes: NZ_CP016278_1_1146172_1147626 or NZ_CP016278_1_1242320_1243795 or NZ_CP016278_1_2094797_2096215 or NZ_CP016278_1_2209637_2208204 or NZ_CP016278_1_225541_226953 or NZ_CP016278_1_747398_745956

10. S-Adenosyl-L-methionine:histamine N-tele-methyltransferase, EC 2.1.1.8
   S-Adenosyl-L-methionine + Histamine ⇌ H+ + S-Adenosyl-homocysteine + 3-Methylhistamine  (cytosol)

11. Tryptamine:oxygen oxidoreductase(deaminating)(flavin-containing), EC 1.4.3.22
   H2O + O2 + Tryptamine → H2O2 + NH3 + Indoleacetaldehyde  (cytosol)

12. Indole-3-acetaldehyde:NAD+ oxidoreductase, EC 1.2.1.3, 1.1.1.70
   H2O + NAD + Indoleacetaldehyde ⇌ 2 H+ + NADH + Indoleacetate  (cytosol)
   Genes: NZ_CP016278_1_1146172_1147626 or NZ_CP016278_1_1242320_1243795 or NZ_CP016278_1_2094797_2096215 or NZ_CP016278_1_2209637_2208204 or NZ_CP016278_1_225541_226953 or NZ_CP016278_1_747398_745956

13. 2-Propyn-1-al:NAD+ oxidoreductase, EC 1.2.1.3, 1.1.1.70
   H2O + NAD + 2-Propyn-1-al ⇌ 2 H+ + NADH + Propynoate  (cytosol)
   Genes: NZ_CP016278_1_1146172_1147626 or NZ_CP016278_1_1242320_1243795 or NZ_CP016278_1_2094797_2096215 or NZ_CP016278_1_2209637_2208204 or NZ_CP016278_1_225541_226953 or NZ_CP016278_1_747398_745956

14. D-Glucuronolactone:NAD+ oxidoreductase, EC 1.2.1.3, 1.1.1.70
   2 H2O + NAD + Glucurone → 3 H+ + NADH + D-Glucarate  (cytosol)
   Genes: NZ_CP016278_1_1146172_1147626 or NZ_CP016278_1_1242320_1243795 or NZ_CP016278_1_2094797_2096215 or NZ_CP016278_1_2209637_2208204 or NZ_CP016278_1_225541_226953 or NZ_CP016278_1_747398_745956

15. primary-amine oxidase, EC 1.4.3.22
   H2O + O2 + 1,3-Propanediamine → H2O2 + NH3 + 3-Aminopropanal  (cytosol)

16. 4-Trimethylammoniobutanal:NAD+ 1-oxidoreductase, EC 1.2.1.47
   H2O + NAD + 4-Trimethylammoniobutanal ⇌ 2 H+ + NADH + gamma-butyrobetaine  (cytosol)
   Genes: NZ_CP016278_1_1146172_1147626 or NZ_CP016278_1_1242320_1243795 or NZ_CP016278_1_2094770_2096209 or NZ_CP016278_1_2209637_2208204 or NZ_CP016278_1_225541_226953 or NZ_CP016278_1_747386_745956

17. 3,4-Dihydroxyphenylacetaldehyde:NAD+ oxidoreductase, EC 1.2.1.5
   H2O + NAD + Protocatechuatealdehyde ⇌ 2 H+ + NADH + Homoprotocatechuate  (cytosol)
   Genes: NZ_CP016278_1_1146172_1147626 or NZ_CP016278_1_1242269_1243768 or NZ_CP016278_1_2094797_2096215 or NZ_CP016278_1_2209637_2208204 or NZ_CP016278_1_225541_226953 or NZ_CP016278_1_470305_468872 or NZ_CP016278_1_747398_745956

18. (S)-Methylmalonate semialdehyde:NAD+ oxidoreductase, EC 1.2.1.3, 1.1.1.70
   H2O + NAD + 3-Oxo-2-methylpropanoate ⇌ 2 H+ + NADH + Methylmalonate  (cytosol)
   Genes: NZ_CP016278_1_1146172_1147626 or NZ_CP016278_1_1242320_1243795 or NZ_CP016278_1_2094797_2096215 or NZ_CP016278_1_2209637_2208204 or NZ_CP016278_1_225541_226953 or NZ_CP016278_1_747398_745956

19. 3alpha,7alpha-Dihydroxy-5beta-cholestan-26-al:NAD+ oxidoreductase, EC 1.2.1.3, 1.1.1.70
   H2O + NAD + 3alpha,7alpha-Dihydroxy-5beta-cholestan-26-al ⇌ 2 H+ + NADH + 3alpha,7alpha-Dihydroxy-5beta-cholestanate  (cytosol)
   Genes: NZ_CP016278_1_1146172_1147626 or NZ_CP016278_1_1242320_1243795 or NZ_CP016278_1_2094797_2096215 or NZ_CP016278_1_2209637_2208204 or NZ_CP016278_1_225541_226953 or NZ_CP016278_1_747398_745956

20. 3,4-Dihydroxymandelaldehyde:NAD+ oxidoreductase, EC 1.2.1.5
   H2O + NAD + 3,4-Dihydroxymandelaldehyde ⇌ 2 H+ + NADH + Dihydroxymandelic acid  (cytosol)
   Genes: NZ_CP016278_1_1146172_1147626 or NZ_CP016278_1_1242269_1243768 or NZ_CP016278_1_2094797_2096215 or NZ_CP016278_1_2209637_2208204 or NZ_CP016278_1_225541_226953 or NZ_CP016278_1_747386_745956

21. 3-Methoxy-4-hydroxyphenylglycolaldehyde:NAD+ oxidoreductase, EC 1.2.1.5
   H2O + NAD + 3-Methoxy-4-hydroxyphenylglycolaldehyde ⇌ 2 H+ + NADH + Vanillylmandelic acid  (cytosol)
   Genes: NZ_CP016278_1_1146172_1147626 or NZ_CP016278_1_1242269_1243768 or NZ_CP016278_1_2094797_2096215 or NZ_CP016278_1_2209637_2208204 or NZ_CP016278_1_225541_226953 or NZ_CP016278_1_747386_745956

22. 5-Hydroxyindoleacetaldehyde:NAD+ oxidoreductase, EC 1.2.1.3, 1.1.1.70
   H2O + NAD + 5-Hydroxyindoleacetaldehyde ⇌ 2 H+ + NADH + 5-Hydroxyindoleacetate  (cytosol)
   Genes: NZ_CP016278_1_1146172_1147626 or NZ_CP016278_1_1242320_1243795 or NZ_CP016278_1_2094797_2096215 or NZ_CP016278_1_2209637_2208204 or NZ_CP016278_1_225541_226953 or NZ_CP016278_1_747398_745956

23. N4-Acetylaminobutanal:NAD+ oxidoreductase, EC 1.2.1.3, 1.1.1.70
   H2O + NAD + N4-Acetylaminobutanal ⇌ 2 H+ + NADH + 4-Acetamidobutanoate  (cytosol)
   Genes: NZ_CP016278_1_1146172_1147626 or NZ_CP016278_1_1242320_1243795 or NZ_CP016278_1_2094797_2096215 or NZ_CP016278_1_2209637_2208204 or NZ_CP016278_1_225541_226953 or NZ_CP016278_1_747398_745956

24. Chloroacetaldehyde:NAD+ oxidoreductase, EC 1.2.1.3, 1.1.1.70
   H2O + NAD + 2-Chloroethanal ⇌ 2 H+ + NADH + Chloroacetic acid  (cytosol)
   Genes: NZ_CP016278_1_1146172_1147626 or NZ_CP016278_1_1242320_1243795 or NZ_CP016278_1_2094797_2096215 or NZ_CP016278_1_2209637_2208204 or NZ_CP016278_1_225541_226953 or NZ_CP016278_1_747398_745956

25. rxn03639, EC 1.4.3.22
   H2O + O2 + N-Methylputrescine → H2O2 + NH3 + 4-Methylaminobutanal  (cytosol)

26. Aldehyde:NAD+ oxidoreductase, EC 1.2.1.3, 1.1.1.70
   H2O + NAD + Perillaldehyde ⇌ 2 H+ + NADH + Perillic acid  (cytosol)
   Genes: NZ_CP016278_1_1146172_1147626 or NZ_CP016278_1_1242320_1243795 or NZ_CP016278_1_2094797_2096215 or NZ_CP016278_1_2209637_2208204 or NZ_CP016278_1_225541_226953 or NZ_CP016278_1_747398_745956

27. 1-octanal dehydrogenase (NAD+), EC 1.2.1.3, 1.1.1.70
   H2O + NAD + octanal ⇌ 2 H+ + NADH + octanoate  (cytosol)
   Genes: NZ_CP016278_1_1146172_1147626 or NZ_CP016278_1_1242320_1243795 or NZ_CP016278_1_2094797_2096215 or NZ_CP016278_1_2209637_2208204 or NZ_CP016278_1_225541_226953 or NZ_CP016278_1_747398_745956

28. fatty aldehyde dehydrogenase, EC 1.2.1.3, 1.1.1.70
   H2O + NAD + 1-Octanal ⇌ 2 H+ + NADH + octanoate  (cytosol)
   Genes: NZ_CP016278_1_1146172_1147626 or NZ_CP016278_1_1242320_1243795 or NZ_CP016278_1_2094797_2096215 or NZ_CP016278_1_2209637_2208204 or NZ_CP016278_1_225541_226953 or NZ_CP016278_1_747398_745956

29. 3-Butyn-1-al:NAD+ oxidoreductase, EC 1.2.1.3, 1.1.1.70
   H2O + NAD + 3-Butyn-1-al ⇌ 2 H+ + NADH + 3-Butynoate  (cytosol)
   Genes: NZ_CP016278_1_1146172_1147626 or NZ_CP016278_1_1242320_1243795 or NZ_CP016278_1_2094797_2096215 or NZ_CP016278_1_2209637_2208204 or NZ_CP016278_1_225541_226953 or NZ_CP016278_1_747398_745956